ROS detoxification in Enterococcus faecalis EnGen0253
Subsystem of AGORA2 Enterococcus faecalis EnGen0253, a genome-scale metabolic model of Enterococcus faecalis EnGen0253, version 2.01. It holds 3 reactions and 7 genes.

1. Superoxide Dismutase, EC 1.15.1.1
   2 H+ + 2 superoxide -> Hydrogen peroxide + O2  (cytosol)
   Genes: U9C_RS06405 or WP_002361201.1

2. hydrogen peroxide reductase (thioredoxin), EC 1.11.1.7
   Hydrogen peroxide + Reduced thioredoxin -> 2 H2O + Oxidized thioredoxin  (cytosol)
   Genes: U9C_RS11770 or WP_002361283.1 or WP_002365483.1

3. Hydrogen-Peroxide:Hydrogen-Peroxide Oxidoreductase Ec:1.11.1.6
   2 Hydrogen peroxide -> 2 H2O + O2  (cytosol)
   Genes: (WP_002365671.1 or U9C_RS12375) or (U9C_RS12375 or WP_002365671.1)

Genes: U9C_RS06405, WP_002361201.1, U9C_RS11770, WP_002361283.1, WP_002365483.1, WP_002365671.1, U9C_RS12375